Sulfur Metabolism (Isethionate) (SMP0438606)

Organism: Clostridium clostridioforme CM201
Category: Metabolite Pathway / Metabolic
Propagated by homology from SMP0000943

Description
The sulfur metabolism pathway starts in three possible ways. The first is the uptake of sulfate through an active transport reaction via a sulfate transport system containing an ATP-binding protein which hydrolyses ATP. Sulfate is converted by the sulfate adenylyltransferase enzymatic complex to adenosine phosphosulfate through the addition of adenine from a molecule of ATP, along with one phosphate group. Adenosine phosphosulfate is further converted to phoaphoadenosine phosphosulfate through an ATP hydrolysis and dehydrogenation reaction by the adenylyl-sulfate kinase. Phoaphoadenosine phosphosulfate is finally dehydrogenated and converted to sulfite by phosphoadenosine phosphosulfate reductase. This reaction requires magnesium, and adenosine 3',5'-diphosphate is the bi-product. A thioredoxin is also oxidized. Sulfite can also be produced from the dehydrogenation of cyanide along with the conversion of thiosulfate to thiocyanate by the thiosulfate sulfurtransferase enzymatic complex. Sulfite next undergoes a series of reactions that lead to the production of pyruvic acid, which is a precursor for pathways such as gluconeogenesis. The first reaction in this series is the conversion of sulfite to hydrogen sulfide through hygrogenation and the deoxygenation of sulfite to form a water molecule. The reaction is catalyzed by the sulfite reductase [NADPH] flavoprotein alpha and beta components. Siroheme, 4Fe-4S, flavin mononucleotide, and FAD function as cofactors or prosthetic groups. Hydrogen sulfide next undergoes dehydrogenation in a reversible reaction to form L-Cysteine and acetic acid, via the cysteine synthase complex and the coenzyme pyridoxal 5'-phosphate. L-Cysteine is dehydrogenated and converted to 2-aminoacrylic acid (a bronsted acid) and hydrogen sulfide(which may be reused) by a larger enzymatic complex composed of cysteine synthase A/B, protein malY, cystathionine-β-lyase, and tryptophanase, along with the coenzyme pyridoxal 5'-phosphate. 2-aminoacrylic acid isomerizes to 2-iminopropanoate, which along with a water molecule and a hydrogen ion is lastly converted to pyruvic acid and ammonium in a spontaneous fashion. The second possible initial starting point for sulfur metabolism is the import of taurine(an alternate sulfur source) into the cytoplasm via the taurine ABC transporter complex. Taurine, oxoglutaric acid, and oxygen are converted to sulfite by the alpha-ketoglutarate-dependent taurine dioxygenase. Carbon dioxide, succinic acid, and aminoacetaldehyde are bi-products of this reaction. Sulfite next enters pyruvic acid synthesis as already described. The third variant of sulfur metabolism starts with the import of an alkyl sulfate, in this case 1-butanesulfonate, into the cytoplasm via an aliphatic sulfonate ABC transporter complex which hydrolyses ATP. 1-butanesulfonate is dehydrogenated and along with oxygen is converted to sulfite and betaine aldehyde by the FMNH2-dependent alkanesulfonate monooxygenase enzyme. Water and flavin mononucleotide(which is used in a subsequent reaction as a prosthetic group) are also produced. Sulfite is next converted to pyruvic acid by the process already described.